Glycolysis/gluconeogenesis in Yersinia pseudotuberculosis PB1
Subsystem of AGORA2 Yersinia pseudotuberculosis PB1, a genome-scale metabolic model of Yersinia pseudotuberculosis PB1, version 2.01. It holds 35 reactions and 49 genes.

1. 6-phospho-beta-glucosidase, EC 3.2.1.86
   Water + Salicin 6-phosphate -> 2-(Hydroxymethyl)phenol + D-Glucose 6-phosphate  (cytosol)
   Genes: WP_011193227.1 or EL213_RS13620 or BZ16_RS04040

2. alpha-D-Glucose 6-phosphate ketol-isomerase, EC 5.3.1.9
   D-Glucose 6-phosphate <-> beta-D-glucose 6-phosphate  (cytosol)
   Genes: BZ16_RS16250 or pgi

3. beta-D-Glucose 6-phosphate ketol-isomerase, EC 5.3.1.9
   beta-D-glucose 6-phosphate <-> D-Fructose 6-phosphate  (cytosol)
   Genes: pgi or BZ16_RS16250

4. Phosphofructokinase, EC 2.7.1.11
   ATP + D-Fructose 6-phosphate -> ADP + D-Fructose 1,6-bisphosphate + proton  (cytosol)
   Genes: 502801.6.84_22.peg

5. Fructose-Bisphosphate Aldolase, EC 4.1.2.13
   D-Fructose 1,6-bisphosphate <-> Dihydroxyacetone phosphate + Glyceraldehyde 3-phosphate  (cytosol)
   Genes: 502801.6.3619_5.peg

6. Triose-Phosphate Isomerase, EC 5.3.1.1
   Dihydroxyacetone phosphate <-> Glyceraldehyde 3-phosphate  (cytosol)
   Genes: 502801.6.92_45.peg

7. Glyceraldehyde-3-Phosphate Dehydrogenase, EC 1.2.1.12, 1.2.1.59
   Glyceraldehyde 3-phosphate + Nicotinamide adenine dinucleotide + hydrogenphosphate <-> 3-Phospho-D-glyceroyl phosphate + proton + Nicotinamide adenine dinucleotide - reduced  (cytosol)

8. Acylphosphatase, EC 3.6.1.7
   3-Phospho-D-glyceroyl phosphate + Water -> 3-Phospho-D-glycerate + proton + hydrogenphosphate  (cytosol)
   Genes: BZ16_RS04980

9. Phosphoglycerate Kinase, EC 2.7.2.3
   3-Phospho-D-glycerate + ATP <-> 3-Phospho-D-glyceroyl phosphate + ADP  (cytosol)
   Genes: 502801.6.3620_30.peg

10. Diphosphoglyceromutase, EC 5.4.2.4
   3-Phospho-D-glyceroyl phosphate <-> 2,3-bisphosphonato-D-glycerate(5-) + proton  (cytosol)
   Genes: BZ16_RS10095

11. Phosphoglycerate Mutase, EC 5.4.2.1, 5.4.2.11, 5.4.2.12
   D-Glycerate 2-phosphate <-> 3-Phospho-D-glycerate  (cytosol)
   Genes: 502801.6.1336_33.peg or 502801.6.656_33.peg or 502801.6.68_34.peg

12. Fructose-Bisphosphatase, EC 3.1.3.11
   D-Fructose 1,6-bisphosphate + Water -> D-Fructose 6-phosphate + hydrogenphosphate  (cytosol)
   Genes: 502801.6.510_8.peg or 502801.6.96_10.peg

13. Glucose-6-Phosphate Isomerase, EC 5.3.1.9
   D-Glucose 6-phosphate <-> D-Fructose 6-phosphate  (cytosol)
   Genes: 502801.6.4159_27.peg

14. Phosphoglucomutase, EC 5.4.2.2, 5.4.2.5, 5.4.2.8
   D-Glucose 1-phosphate <-> D-Glucose 6-phosphate  (cytosol)
   Genes: BZ16_RS12205

15. Salicin 6 phosphate glucohydrolase, EC 3.2.1.86
   Water + Salicin 6-phosphate -> 2-(Hydroxymethyl)phenol + beta-D-glucose 6-phosphate  (cytosol)
   Genes: (BZ16_RS04040 or EL213_RS13620 or WP_011193227.1) or (EL213_RS13620 or WP_011193227.1 or BZ16_RS04040)

16. Arbutin 6-phosphate glucohydrolase, EC 3.2.1.86
   Arbutin 6-phosphate + Water -> D-Glucose 6-phosphate + Hydroquinone  (cytosol)
   Genes: BZ16_RS04040 or WP_011193227.1 or EL213_RS13620

17. Arbutin 6-phosphate glucohydrolase, EC 3.2.1.86
   Arbutin 6-phosphate + Water -> beta-D-glucose 6-phosphate + Hydroquinone  (cytosol)
   Genes: (EL213_RS13620 or WP_011193227.1 or BZ16_RS04040) or (BZ16_RS04040 or EL213_RS13620 or WP_011193227.1)

18. alcohol dehydrogenase (ethanol), EC 1.1.1.1, 1.1.1.71
   Ethanol + Nicotinamide adenine dinucleotide <-> Acetaldehyde + proton + Nicotinamide adenine dinucleotide - reduced  (cytosol)
   Genes: (EL213_RS07395 or BZ16_RS07915 or EL213_RS01195) or (BZ16_RS07915 or EL213_RS01195 or EL213_RS07395)

19. Aldehyde Dehydrogenase (Acetaldehyde, NAD), EC 1.2.1.3, 1.2.1.5
   Acetaldehyde + Water + Nicotinamide adenine dinucleotide -> Acetate + 2 proton + Nicotinamide adenine dinucleotide - reduced  (cytosol)
   Genes: exaC or BZ16_RS08405 or gapA or EL213_RS13445

20. Acetyl Coenzyme A Synthetase, EC 6.2.1.1
   Acetate + ATP + Coenzyme A -> Acetyl-CoA + AMP + Diphosphate  (cytosol)
   Genes: BZ16_RS19835 or acs

21. pyruvate dehydrogenase (dihydrolipoamide) reversible, EC 2.3.1.12
   S-Acetyldihydrolipoamide + Coenzyme A <-> Acetyl-CoA + dihydrolipoamide  (cytosol)
   Genes: BZ16_RS00800

22. pyruvate dehydrogenase (dihydrolipoamide dehydrogenase), EC 1.8.1.4
   dihydrolipoamide + Nicotinamide adenine dinucleotide -> proton + lipoamide + Nicotinamide adenine dinucleotide - reduced  (cytosol)
   Genes: BZ16_RS18705 or BZ16_RS00805

23. aldehyde dehydrogenase D glyceraldehyde NAD
   D-Glyceraldehyde + Water + Nicotinamide adenine dinucleotide -> D-glycerate + 2 proton + Nicotinamide adenine dinucleotide - reduced  (cytosol)
   Genes: gapA or EL213_RS13445 or BZ16_RS08405 or exaC

24. 6-phospho-beta-glucosidase, EC 3.2.1.86
   6-Phospho-beta-D-glucosyl-(1,4)-D-glucose + Water -> D-Glucose 6-phosphate + D-glucose  (cytosol)
   Genes: (BZ16_RS04040 or EL213_RS13620 or WP_011193227.1) or (BZ16_RS04040 or EL213_RS13620 or WP_011193227.1)

25. aldose 1-epimerase (glucose), reversible, EC 5.1.3.3
   beta D-glucose <-> D-glucose  (cytosol)
   Genes: BZ16_RS03365 or BZ16_RS03380

26. Hexokinase (D-Glucose:ATP), EC 2.7.1.1, 2.7.1.2
   ATP + D-glucose -> ADP + D-Glucose 6-phosphate + proton  (cytosol)
   Genes: glk or BZ16_RS11030

27. Enolase, EC 4.2.1.11
   D-Glycerate 2-phosphate <-> Water + Phosphoenolpyruvate  (cytosol)
   Genes: 502801.6.843_3.peg

28. Pyruvate Kinase, EC 2.7.1.40
   ADP + proton + Phosphoenolpyruvate -> ATP + Pyruvate  (cytosol)
   Genes: 502801.6.2277_36.peg or 502801.6.2578_36.peg

29. L-Lactate Dehydrogenase, EC 1.1.1.27
   L-lactate + Nicotinamide adenine dinucleotide <-> proton + Nicotinamide adenine dinucleotide - reduced + Pyruvate  (cytosol)
   Genes: BZ16_RS05575 or BZ16_RS05575

30. phosphoenolpyruvate synthase, EC 2.7.9.2
   ATP + Water + Pyruvate -> AMP + 2 proton + Phosphoenolpyruvate + hydrogenphosphate  (cytosol)
   Genes: ppsA or BZ16_RS09030

31. fructose-1-phosphate kinase, EC 2.7.1.56
   ATP + D-Fructose 1-phosphate -> ADP + D-Fructose 1,6-bisphosphate + proton  (cytosol)
   Genes: (unknown gene and (BZ16_RS04255 or fruK)) or (BZ16_RS03370 or WP_011191950.1)

32. glucose-1-phosphate adenylyltransferase, EC 2.7.7.27
   ATP + D-Glucose 1-phosphate + proton -> ADP alpha-D-glucoside(2-) + Diphosphate  (cytosol)
   Genes: (WP_011193249.1 or BZ16_RS16995) and unknown gene

33. ATPD-glucose 6-phosphotransferase, EC 2.7.1.1
   ATP + beta D-glucose -> ADP + beta-D-glucose 6-phosphate + proton  (cytosol)
   Genes: glk or BZ16_RS11030

34. 3-Phospho-D-erythronate hydro-lyase
   3-Phospho-D-erythronate <-> Water + Phosphoenol-4-deoxy-3-tetrulosonate  (cytosol)
   Genes: WP_012413803.1 or BZ16_RS10285

35. Phosphofructokinase, EC 2.7.1.11
   ATP + D-Tagatose 6-phosphate -> ADP + proton + D-Tagatose 1,6-biphosphate  (cytosol)
   Genes: ((BZ16_RS04255 or fruK) and unknown gene) or BZ16_RS18465 or (WP_011191950.1 or BZ16_RS03370)

Genes: WP_011193227.1, EL213_RS13620, BZ16_RS04040, BZ16_RS19835, acs, BZ16_RS04980, EL213_RS07395, BZ16_RS07915, EL213_RS01195, exaC, BZ16_RS08405, gapA, EL213_RS13445, BZ16_RS10095, 502801.6.843_3.peg, 502801.6.3619_5.peg, 502801.6.510_8.peg, 502801.6.96_10.peg, BZ16_RS04255, fruK, BZ16_RS03370, WP_011191950.1, BZ16_RS16250, pgi, BZ16_RS03365, BZ16_RS03380, WP_011193249.1, BZ16_RS16995, glk, BZ16_RS11030, BZ16_RS05575, BZ16_RS00800, BZ16_RS18705, BZ16_RS00805, WP_012413803.1, BZ16_RS10285, 502801.6.84_22.peg, BZ16_RS18465, 502801.6.4159_27.peg, 502801.6.3620_30.peg, 502801.6.1336_33.peg, 502801.6.656_33.peg, 502801.6.68_34.peg, BZ16_RS12205, ppsA, BZ16_RS09030, 502801.6.2277_36.peg, 502801.6.2578_36.peg, 502801.6.92_45.peg